Exchange and demand reactions in Adlercreutzia equolifaciens (metagenomic species pangenome msp_0396)
Subsystem of Gut microbiome atlas model msp_0396, a genome-scale metabolic model of Adlercreutzia equolifaciens (metagenomic species pangenome msp_0396). It holds 133 reactions.

Boundary reactions, boundary, both ways: Cl-; Cu2+; Mg; Ca2+; H2O; H2; Fe2+; fe3; L-Alanine; L-Arginine; L-Asparagine; L-Aspartate; L-Cysteine; L-Glutamate; L-Glutamine; L-Histidine; L-Isoleucine; L-Leucine; L-Lysine; L-Methionine; L-Phenylalanine; L-Threonine; L-Tryptophan; L-Tyrosine; L-Valine; Glycine; L-Proline; Mn2+; Co2+; Folate; H+; Zn2+; L-Serine.
Boundary reactions, boundary, closed by default: Sulfate; Nitrite; O2; D-Glucose; H2S; Amylotriose; BIOT; Cytidine; Cytosine; D-Alanine; Deoxyguanosine; Deoxyinosine; Deoxyuridine; D-Serine; GLUM; Glycerol; GSH; Guanine; Homocysteine; L-Inositol; Ornithine; PPi; XAN; 5'-Deoxyadenosine; Citrate; Cys-Gly; Glycolaldehyde; Maltohexaose; Methanol; N-Acetyl-D-glucosamine; PM; Putrescine; Spermidine; Taurine; Thiamin; Oxidized glutathione; Adenine; Nicotinamide; 4-Hydroxybenzoate; D-Glutamate; N-Acetyl-D-mannosamine; Siroheme; Menaquinone 7; 2-Demethylmenaquinone 8; Menaquinone 8; Ubiquinone-8; ABEE; Neu5Ac; Nicotinamide ribonucleotide; 1,2-Diacyl-sn-glycerol dioctadecanoyl; L-Fucose; Arabinan; Amylose; Melitose; H2O2; Sulfite.
Boundary reactions, boundary, leaves the system: NH3; Biomass; Butyrate; D-Lactate; Ethanol; Formate; L-Lactate; Propionate; CO2; Acetate; Succinate; (S,S)-2,3-Butanediol; BDOH; Acetaldehyde; Choline; Acetoacetate; Formaldehyde; Fumarate; indol; Isovaleric acid.
Boundary reactions, boundary, enters the system: Phosphate; Adenosine; AMP; Deoxycytidine; D-Ribose; Heme; HYXN; Inosine; LACT; L-Arabinose; Maltose; Niacin; Pyridoxal; Riboflavin; Sucrose; Uracil; Uridine; Nitrate; PAN; D-Fructose; L-Rhamnose; beta D-Galactose; Starch; Melibiose.